SRR9222406.asm1 (Gibbons-Lab/2021_microbiome_course_data): genome-scale metabolic model of an organism or community that the file does not name
File SRR9222406.asm1.xml.gz in the GitHub repository Gibbons-Lab/2021_microbiome_course_data.
Description: This model was built with CarveMe version 1.5.1

The model has 2962 reactions, 1692 metabolites and 1190 genes. Metabolites by compartment: cytosol 1097, extracellular space 304, periplasm 291.
The model file names no subsystems; reactions are grouped by the subsystem or pathway that their identifiers have in BiGG, VMH, KEGG or MetaCyc, so a group may be only a fragment of its pathway.

Subsystems (reactions, genes):
- Exchange and demand reactions: 298, 0
- Transport, Inner Membrane: 256, 164
- Transport: 207, 184
- Alternate Carbon Metabolism: 151, 155
- Cofactor and Prosthetic Group Biosynthesis: 142, 165
- Nucleotide Salvage Pathway: 119, 85
- Glycerophospholipid metabolism: 116, 26
- Transport, Outer Membrane Porin: 108, 8
- PHAs Metabolism: 71, 2
- Amino Acid Metabolism: 63, 36
- Reactions with no subsystem: 61, 46
- Inorganic Ion Transport and Metabolism: 59, 67
- Transport, extracellular: 57, 56
- Arginine and proline metabolism: 48, 46
- Cell Envelope Biosynthesis: 44, 43
- Nucleotide Metabolism: 41, 19
- Transport, Outer Membrane: 38, 10
- Murein Recycling: 33, 21
- Glycolysis / Gluconeogenesis: 33, 68
- Oxidative Phosphorylation: 33, 48
- Membrane Lipid Metabolism: 30, 19
- Purine and Pyrimidine Biosynthesis: 29, 56
- Methionine Metabolism: 29, 25
- Cofactor and Prosthetic Group Metabolism: 28, 32
- Valine, leucine, and isoleucine metabolism: 25, 26
- Tyrosine, Tryptophan, and Phenylalanine Metabolism: 24, 44
- Amino acids and related molecules: 23, 19
- Fatty Acid Metabolism: 21, 11
- Pyruvate metabolism: 21, 41
- Pyrimidine metabolism: 21, 9
- Histidine metabolism: 20, 20
- Butanoate metabolism: 18, 18
- Nitrogen metabolism: 18, 15
- Folate Metabolism: 18, 26
- Threonine and Lysine Metabolism: 18, 38
- Transport, solvent extrusion: 17, 7
- Cysteine Metabolism: 16, 28
- Carbohydrate Metabolism: 16, 12
- Murein Biosynthesis: 16, 12
- Pentose phosphate pathway: 16, 28
- Glycine and Serine Metabolism: 15, 30
- Citric Acid Cycle: 15, 21
- Starch and sucrose metabolism: 14, 12
- Purine metabolism: 14, 13
- Carbohydrates and related molecules: 14, 11
- Lipid Metabolism: 13, 8
- Nucleotides and nucleic acids: 13, 8
- ATP-driven transport: 12, 16
- Xenobiotic tolerance: 11, 5
- Energy Production and Conversion: 10, 10
- Alanine and Aspartate Metabolism: 10, 25
- Fructose and mannose metabolism: 9, 14
- Glycine, serine and threonine metabolism: 9, 15
- Alternate Carbon and Nitrogen source, Amines and Polyamines Metabolism: 9, 2
- Valine, leucine and isoleucine degradation: 9, 12
- Glutamate metabolism: 9, 20
- Central Metabolism: 8, 11
- Aromatic Compounds Degradation, B Ketoadipate pathway: 8, 2
- Nucleotides: 8, 9
- Redox Metabolism: 8, 10
- Lysine metabolism: 8, 4
- Iron uptake and metabolism: 8, 7
- Metabolite Repair: 8, 2
- Transport, ABC system: 7, 12
- Alternate Carbon, Levulinate Metabolism: 7, 2
- Lysine biosynthesis: 7, 6
- Methylglyoxal Metabolism: 7, 11
- Secondary transporters: 7, 6
- Lipids: 7, 8
- NAD Metabolism: 7, 8
- Sterol Biosynthesis: 7, 5
- Mannan Metabolism: 7, 2
- Fatty Acid Degradation: 6, 9
- Selenoamino acid metabolism: 6, 6
- Vitamins and Cofactor Biosynthesis: 6, 4
- Aromatic Compound degradation: 6, 6
- Galactose metabolism: 6, 6
- Folate biosynthesis: 6, 4
- Glyoxylate and dicarboxylate metabolism: 6, 8
- Propanoate metabolism: 5, 6
- Energy Metabolism: 5, 8
- Cell Wall/Membrane/Envelope Metabolism: 5, 4
- Fatty acid activation: 5, 8
- Anaplerotic Reactions: 5, 9
- Transport of unknown mechanism: 4, 0
- Stickland Reaction: 4, 3
- Sulfur metabolism: 4, 3
- Alginate biosynthesis: 4, 2
- Heavy Metal Tolerance: 4, 2
- PEP-dependent transporter: 4, 5
- Membrane bioenergetics: 4, 7
- Pyrimidine catabolism: 4, 3
- Polyprenyl Metabolism: 4, 3
- Fatty acid synthesis: 4, 9
- TCA cycle: 4, 11
- Xylan Metabolism: 4, 2
- Glyoxylate Metabolism: 4, 7
- Pentose and glucuronate interconversions: 3, 4
- Amino acid metabolism: Valine, Leucine and Isoleucine biosynthesis: 3, 4
- Riboflavin metabolism: 3, 7
- Purine metabolism (De novo): 3, 4
- Glycerolipid metabolism: 3, 8
- Vitamin B12 and protoheme metabolism: 3, 2
- Other Amino Acid Metabolism: 3, 4
- Phenylalanine, tyrosine and tryptophan biosynthesis: 3, 6
- Nicotinate and nicotinamide metabolism: 3, 2
- Alternate Carbon and Nitrogen source, D Amino acids Metabolism: 3, 1
- One carbon pool by folate: 3, 4
- Alternate Carbon source: 3, 3
- Terpenoid backbone biosynthesis: 3, 4
- Respiratory chain: 3, 5
- Inositol phosphate metabolism: 3, 3
- Glycolysis: 2, 2
- Pantothenate and CoA biosynthesis: 2, 2
- Ubiquinone and other terpenoid-quinone biosynthesis: 2, 2
- Alanine, aspartate and glutamate metabolism: 2, 2
- aminophosphonate metabolism: 2, 2
- Phosphonate and phosphinate metabolism: 2, 2
- Thiamine metabolism: 2, 2
- Coenzymes and prosthetic groups: 2, 2
- Tryptophan metabolism: 2, 7
- beta-Alanine metabolism: 2, 4
- ROS Detoxification: 2, 2
- Oxidoreduction of electron transfer metabolites: 2, 4
- Cholesterol metabolism: 2, 5
- Glucan Metabolism: 2, 3
- Calvin cycle/Pentose phosphate pathway: 2, 2
- Glutathione metabolism: 2, 2
- Nitrite metabolism: 2, 2
- Biomass and maintenance functions: 2, 2
- Gluconeogenesis: 2, 4
- Inorganic polyphosphates metabolism: 2, 1
- Vitamin B6 metabolism: 2, 2
- Aminosugar metabolism: 2, 7
- 1 2 Propanediol Catabolism: 1, 0
- Alternate Carbon: 1, 1
- Benzoate degradation: 1, 0
- Urea cycle and metabolism of amino groups: 1, 2
- PHB byosynthesis: 1, 1
- Aminosugars metabolism: 1, 1
- Alternate Carbon, Butanediol Metabolism: 1, 2
- Pyruvate Met: 1, 2
- Vitamins & Cofactor Biosynthesis: 1, 1
- Amino acid metabolism: Cysteine and Methionine metabolism: 1, 2
- IMP Biosynthesis: 1, 3
- Ubiquinone Biosynthesis: 1, 1
- Cofactor and Prosthetic Group Biosynthesis, Pantothenate and CoA Biosynthesis: 1, 1
- Urea cycle/amino group metabolism: 1, 1
- ARG transport: 1, 1
- Cell Envelope Biosynthesis, Cellulose Metabolism: 1, 1
- Alternate Carbon and Nitrogen source, Nucleotide Metabolism: 1, 0
- Alternate Carbon and Nitrogen source, Ectoine Metabolism: 1, 2
- Pyrimidine Biosynthesis: 1, 1
- Alternate Carbon, Ascorbate and Aldarate Metabolism: 1, 1
- Methionine Salvage: 1, 0
- Methane metabolism: 1, 4
- Phosphate and sulfur: 1, 0
- Photosynthesis: 1, 1
- Lysine degradation: 1, 0
- Photorespiration/Glyoxylate Degredation: 1, 1
- Hydrogen production: 1, 3
- Teichoic acid biosynthesis: 1, 2
- Sulfite metabolism: 1, 0
- Aromatic Compounds Degradation, Toluene Pathway: 1, 0
- Citrate cycle (TCA cycle): 1, 1
- Fatty acid elongation: 1, 6
- Laminarine Metabolism: 1, 2
- Membrane Metabolism: 1, 2
- Cofactor and Prosthetic Group Biosynthesis, Terpenoid backbone biosynthesis: 1, 1
- Cofactor biosynthesis: Folate biosynthesis: 1, 1
- Other: 1, 0
- Porphyrin and chlorophyll metabolism: 1, 1
- Phenylalanine metabolism: 1, 0
- CoA Biosynthesis: 1, 2
- Translation: 1, 1
- Pyridoxine Metabolism: 1, 1
- Raffinose Metabolism: 1, 2
- Glycogen and sucrose metabolism: 1, 1
- FUM transport: 1, 1
- Amino sugar and nucleotide sugar metabolism: 1, 1
- Channel-type facilitator: 1, 4

Biomass reaction Biomass reaction: 0.000223 10-Formyltetrahydrofolate + 0.513689 L-Alanine + 0.000223 S-Adenosyl-L-methionine + 0.295792 L-Arginine + 0.241055 L-Asparagine + 0.241055 L-Aspartate + 54.1248 ATP + 0.005205 Calcium + 0.005205 Chloride + 0.000576 Coenzyme A + 0.0001 Co2+ + 0.133508 CTP + 0.000709 Copper + 0.09158 L-Cysteine + 0.026166 DATP + 0.027017 DCTP + 0.027017 DGTP + 0.026166 DTTP + 0.000223 Flavin adenine dinucleotide oxidized + 0.006715 Fe2+ + 0.007808 Iron (Fe3+) + 0.26316 L-Glutamine + 0.26316 L-Glutamate + 0.612638 Glycine + 0.215096 GTP + 48.6015 H2O + 0.094738 L-Histidine + 0.290529 L-Isoleucine + 0.195193 Potassium + 0.450531 L-Leucine + 0.343161 L-Lysine + 0.153686 L-Methionine + 0.008675 Magnesium + 0.000223 5,10-Methylenetetrahydrofolate + 0.000691 Manganese + 0.0001 Menaquinol 8 + 0.001831 Nicotinamide adenine dinucleotide + 0.000447 Nicotinamide adenine dinucleotide phosphate + 0.185265 L-Phenylalanine + 0.221055 L-Proline + 0.000223 Pyridoxal 5'-phosphate + 0.000223 Riboflavin C17H20N4O6 + 0.215792 L-Serine + 0.004338 Sulfate + 0.000223 5,6,7,8-Tetrahydrofolate + 0.000223 Thiamine diphosphate + 0.253687 L-Threonine + 0.056843 L-Tryptophan + 0.137896 L-Tyrosine + 0.1 Undecaprenyl-diphospho-N-acetylmuramoyl-(N-acetylglucosamine)-L-ala-D-glu-meso-2,6-diaminopimeloyl-D-ala-D-ala + 0.144104 UTP + 0.423162 L-Valine + 0.000341 Zinc => 53.95 ADP + 53.95 H+ + 53.9457 Phosphate + 0.773903 Diphosphate